Fatty Acid Degradation in Saccharomyces cerevisiae S288C
Subsystem of OptFlux repository model iND750, a genome-scale metabolic model of Saccharomyces cerevisiae S288C. It holds 35 reactions and 3 genes.

1. acetyl-CoA C-acetyltransferase (octanoyl-CoA), peroxisomal (ACACT4p), EC 2.3.1.16
   3-Oxodecanoyl-CoA + Coenzyme A -> Acetyl-CoA + Octanoyl-CoA (n-C8:0CoA)  (peroxisome)
   Genes: POT1

2. fatty acid oxidation (octanoyl-CoA), peroxisomal (FAO80p)
   3 Coenzyme A + 3 H2O + 3 Nicotinamide adenine dinucleotide + 3 O2 + Octanoyl-CoA (n-C8:0CoA) -> 4 Acetyl-CoA + 3 H+ + 3 Hydrogen peroxide + 3 Nicotinamide adenine dinucleotide - reduced  (peroxisome)

3. acetyl-CoA C-acyltransferase (decanoyl-CoA), peroxisomal (ACACT5p), EC 2.3.1.16
   3-Oxododecanoyl-CoA + Coenzyme A -> Acetyl-CoA + Decanoyl-CoA (n-C10:0CoA)  (peroxisome)
   Genes: POT1

4. acyl-CoA oxidase (decanoyl-CoA), peroxisomal (ACOAO4p), EC 1.3.3.6
   Decanoyl-CoA (n-C10:0CoA) + O2 -> trans-Dec-2-enoyl-CoA + Hydrogen peroxide  (peroxisome)
   Genes: POX1

5. _3-hydroxyacyl-CoA dehydratase (3-hydroxydecanoyl-CoA), peroxisomal (ECOAH4p), EC 4.2.1.17
   (S)-3-Hydroxydecanoyl-CoA <-> trans-Dec-2-enoyl-CoA + H2O  (peroxisome)
   Genes: FOX2

6. acetyl-CoA C-acetyltransferase (dodecanoyl), peroxisomal (ACACT6p), EC 2.3.1.16
   3-Oxotetradecanoyl-CoA + Coenzyme A -> Acetyl-CoA + Dodecanoyl-CoA (n-C12:0CoA)  (peroxisome)
   Genes: POT1

7. acyl-CoA oxidase (dodecanoyl-CoA), peroxisomal (ACOAO5p), EC 1.3.3.6
   Dodecanoyl-CoA (n-C12:0CoA) + O2 -> trans-Dodec-2-enoyl-CoA + Hydrogen peroxide  (peroxisome)
   Genes: POX1

8. _3-hydroxyacyl-CoA dehydratase (3-hydroxydodecanoyl-CoA), peroxisomal (ECOAH5p), EC 4.2.1.17
   (S)-3-Hydroxydodecanoyl-CoA <-> trans-Dodec-2-enoyl-CoA + H2O  (peroxisome)
   Genes: FOX2

9. acetyl-CoA acyltransferase (tetradecanoyl-CoA), peroxisomal (ACACT7p), EC 2.3.1.16
   3-Oxohexadecanoyl-CoA + Coenzyme A -> Acetyl-CoA + Tetradecanoyl-CoA (n-C14:0CoA)  (peroxisome)
   Genes: POT1

10. acyl-CpA oxidase (tetradecanoyl-CoA), peroxisomal (ACOAO6p), EC 1.3.3.6
   O2 + Tetradecanoyl-CoA (n-C14:0CoA) -> Hydrogen peroxide + trans-Tetradec-2-enoyl-CoA  (peroxisome)
   Genes: POX1

11. _3-hydroxyacyl-CoA dehydratase (3-hydroxytetradecanoyl-CoA), peroxisomal (ECOAH6p), EC 4.2.1.17
   (S)-3-Hydroxytetradecanoyl-CoA <-> H2O + trans-Tetradec-2-enoyl-CoA  (peroxisome)
   Genes: FOX2

12. acetyl-CoA acyltransferase (hexadecanoyl-CoA), peroxisomal (ACACT8p), EC 2.3.1.16
   3-Oxooctadecanoyl-CoA + Coenzyme A -> Acetyl-CoA + Palmitoyl-CoA (n-C16:0CoA)  (peroxisome)
   Genes: POT1

13. acyl-CoA oxidase (hexadecanoyl-CoA), peroxisomal (ACOAO7p), EC 1.3.3.6
   O2 + Palmitoyl-CoA (n-C16:0CoA) -> Hydrogen peroxide + trans-Hexadec-2-enoyl-CoA  (peroxisome)
   Genes: POX1

14. _3-hydroxyacyl-CoA dehydratase (3-hydroxyhexadecanoyl-CoA), peroxisomal (ECOAH7p), EC 4.2.1.17
   (S)-3-Hydroxyhexadecanoyl-CoA <-> H2O + trans-Hexadec-2-enoyl-CoA  (peroxisome)
   Genes: FOX2

15. acyl-CoA oxidase (hexacanoyl-CoA), peroxisomal (ACOAO9p), EC 1.3.3.6
   Hexacosanoyl-CoA (n-C26:0CoA) + O2 -> Hydrogen peroxide + trans-Hexacos-2-enoyl-CoA  (peroxisome)
   Genes: POX1

16. _3-hydroxyacyl-CoA dehydratase (3-hydroxyhexacosyl-CoA), peroxisomal (ECOAH11p), EC 4.2.1.17
   H2O + trans-Hexacos-2-enoyl-CoA <-> (S)-3-Hydroxyhexacosyl-CoA  (peroxisome)
   Genes: FOX2

17. _3-hydroxyacyl-CoA dehydrogenase (3-oxohexacosyl-CoA), peroxisomal (HACD10p), EC 1.1.1.35
   (S)-3-Hydroxyhexacosyl-CoA + Nicotinamide adenine dinucleotide <-> 3-Oxohexacosyl-CoA + H+ + Nicotinamide adenine dinucleotide - reduced  (peroxisome)
   Genes: FOX2

18. acetyl-CoA acyltransferase (tetracosanoyl-CoA), peroxisomal (ACACT9p), EC 2.3.1.16
   3-Oxohexacosyl-CoA + Coenzyme A -> Acetyl-CoA + tetracosanoyl-CoA (n-C24:0CoA)  (peroxisome)
   Genes: POT1

19. fatty acid oxidation (tetradecansoyl-CoA), peroxisomal (FAO240p)
   3 Coenzyme A + 3 H2O + 3 Nicotinamide adenine dinucleotide + 3 O2 + tetracosanoyl-CoA (n-C24:0CoA) -> 3 Acetyl-CoA + 3 H+ + 3 Hydrogen peroxide + 3 Nicotinamide adenine dinucleotide - reduced + Stearoyl-CoA (n-C18:0CoA)  (peroxisome)

20. acyl-CoA oxidase (octadecanoyl-CoA), peroxisomal (ACOAO8p), EC 1.3.3.6
   O2 + Stearoyl-CoA (n-C18:0CoA) -> Hydrogen peroxide + trans-Octadec-2-enoyl-CoA  (peroxisome)
   Genes: POX1

21. _3-hydroxyacyl-CoA dehydratase (3-hydroxyoctadecanoyl-CoA), peroxisomal (ECOAH8p), EC 4.2.1.17
   (S)-3-Hydroxyoctadecanoyl-CoA <-> H2O + trans-Octadec-2-enoyl-CoA  (peroxisome)
   Genes: FOX2

22. fatty acid oxidation (FAO141p_even)
   6 Coenzyme A + 6 H2O + 6 Nicotinamide adenine dinucleotide + Nicotinamide adenine dinucleotide phosphate - reduced + 6 O2 + Tetradecenoyl-CoA (n-C14:1CoA) -> 7 Acetyl-CoA + 5 H+ + 6 Hydrogen peroxide + 6 Nicotinamide adenine dinucleotide - reduced + Nicotinamide adenine dinucleotide phosphate  (peroxisome)

23. Fatty acid oxidation (FAO141p_odd)
   6 Coenzyme A + 6 H2O + 6 Nicotinamide adenine dinucleotide + 5 O2 + Tetradecenoyl-CoA (n-C14:1CoA) -> 7 Acetyl-CoA + 6 H+ + 5 Hydrogen peroxide + 6 Nicotinamide adenine dinucleotide - reduced  (peroxisome)

24. Fatty acid oxidation (FAO161p_even)
   7 Coenzyme A + 7 H2O + Hexadecenoyl-CoA (n-C16:1CoA) + 7 Nicotinamide adenine dinucleotide + Nicotinamide adenine dinucleotide phosphate - reduced + 7 O2 -> 8 Acetyl-CoA + 6 H+ + 7 Hydrogen peroxide + 7 Nicotinamide adenine dinucleotide - reduced + Nicotinamide adenine dinucleotide phosphate  (peroxisome)

25. Fatty acid oxidation (FAO161p_odd)
   7 Coenzyme A + 7 H2O + Hexadecenoyl-CoA (n-C16:1CoA) + 7 Nicotinamide adenine dinucleotide + 6 O2 -> 8 Acetyl-CoA + 7 H+ + 6 Hydrogen peroxide + 7 Nicotinamide adenine dinucleotide - reduced  (peroxisome)

26. Fatty acid oxidation (FAO181p_even)
   8 Coenzyme A + 8 H2O + 8 Nicotinamide adenine dinucleotide + Nicotinamide adenine dinucleotide phosphate - reduced + 8 O2 + Octadecenoyl-CoA (n-C18:1CoA) -> 9 Acetyl-CoA + 7 H+ + 8 Hydrogen peroxide + 8 Nicotinamide adenine dinucleotide - reduced + Nicotinamide adenine dinucleotide phosphate  (peroxisome)

27. Fatty acid oxidation (FAO181p_odd)
   8 Coenzyme A + 8 H2O + 8 Nicotinamide adenine dinucleotide + 7 O2 + Octadecenoyl-CoA (n-C18:1CoA) -> 9 Acetyl-CoA + 8 H+ + 7 Hydrogen peroxide + 8 Nicotinamide adenine dinucleotide - reduced  (peroxisome)

28. Fatty acid oxidation (FAO182p_even/even)
   8 Coenzyme A + 8 H2O + 8 Nicotinamide adenine dinucleotide + 2 Nicotinamide adenine dinucleotide phosphate - reduced + 8 O2 + Octadecynoyl-CoA (n-C18:2CoA) -> 9 Acetyl-CoA + 6 H+ + 8 Hydrogen peroxide + 8 Nicotinamide adenine dinucleotide - reduced + 2 Nicotinamide adenine dinucleotide phosphate  (peroxisome)

29. Fatty acid oxidation (FAO182p_even/odd)
   8 Coenzyme A + 8 H2O + 8 Nicotinamide adenine dinucleotide + Nicotinamide adenine dinucleotide phosphate - reduced + 7 O2 + Octadecynoyl-CoA (n-C18:2CoA) -> 9 Acetyl-CoA + 7 H+ + 7 Hydrogen peroxide + 8 Nicotinamide adenine dinucleotide - reduced + Nicotinamide adenine dinucleotide phosphate  (peroxisome)

30. Fatty acid oxidation (FAO182p_odd/odd)
   8 Coenzyme A + 8 H2O + 8 Nicotinamide adenine dinucleotide + 6 O2 + Octadecynoyl-CoA (n-C18:2CoA) -> 9 Acetyl-CoA + 8 H+ + 6 Hydrogen peroxide + 8 Nicotinamide adenine dinucleotide - reduced  (peroxisome)

31. _3-hydroxyacyl-CoA dehydrogenase (3-oxodecanoyl-CoA), peroxisomal (HACD4p), EC 1.1.1.35
   3-Oxodecanoyl-CoA + H+ + Nicotinamide adenine dinucleotide - reduced <-> (S)-3-Hydroxydecanoyl-CoA + Nicotinamide adenine dinucleotide  (peroxisome)
   Genes: FOX2

32. _3-hydroxyacyl-CoA dehydrogenase (3-oxodecanoyl-CoA), peroxisomal (HACD5p), EC 1.1.1.35
   3-Oxododecanoyl-CoA + H+ + Nicotinamide adenine dinucleotide - reduced <-> (S)-3-Hydroxydodecanoyl-CoA + Nicotinamide adenine dinucleotide  (peroxisome)
   Genes: FOX2

33. _3-Hydroxyacyl-CoA dehydrogenase (3-oxotetradecanoyl-CoA), peroxisomal (HACD6p), EC 1.1.1.35
   3-Oxotetradecanoyl-CoA + H+ + Nicotinamide adenine dinucleotide - reduced <-> (S)-3-Hydroxytetradecanoyl-CoA + Nicotinamide adenine dinucleotide  (peroxisome)
   Genes: FOX2

34. _3-hydroxyacyl-CoA dehydrogenase (3-oxohexadecanoyl-CoA), peroxisomal (HACD7p), EC 1.1.1.35
   3-Oxohexadecanoyl-CoA + H+ + Nicotinamide adenine dinucleotide - reduced <-> (S)-3-Hydroxyhexadecanoyl-CoA + Nicotinamide adenine dinucleotide  (peroxisome)
   Genes: FOX2

35. _3-hydroxyacyl-CoA dehydrogenase (3-oxooctadecanoyl-CoA), peroxisomal (HACD8p), EC 1.1.1.35
   3-Oxooctadecanoyl-CoA + H+ + Nicotinamide adenine dinucleotide - reduced <-> (S)-3-Hydroxyoctadecanoyl-CoA + Nicotinamide adenine dinucleotide  (peroxisome)
   Genes: FOX2